One subsystem of TRUNC_070 (petemeng/metagenomics-best-practices), a genome-scale metabolic model of an organism or community that the file does not name: 11 reactions and 1 gene.

- D-Ribulose5-phosphate ⇌ D-Xylulose5-phosphate in the cytosol. D-Ribulose-5-phosphate 3-epimerase (EC 5.1.3.1), no gene assigned.
- D-fructose-6-phosphate + Glyceraldehyde3-phosphate ⇌ D-Xylulose5-phosphate + D-Erythrose4-phosphate in the cytosol. D-Fructose 6-phosphate:D-glyceraldehyde-3-phosphate glycolaldehyde transferase (EC 2.2.1.1), encoded by TRUNC_070__k141_55353_12.
- Glyceraldehyde3-phosphate + Sedoheptulose7-phosphate ⇌ ribose-5-phosphate + D-Xylulose5-phosphate in the cytosol. Sedoheptulose-7-phosphate:D-glyceraldehyde-3-phosphate glycolaldehyde transferase (EC 2.2.1.1), encoded by TRUNC_070__k141_55353_12.
- ribose-5-phosphate + Aminofructose 6-phosphate ⇌ Sedoheptulose7-phosphate + Iminoerythrose 4-phosphate in the cytosol. sedoheptulose-7-phosphate:D-glyceraldehyde-3-phosphate glycolaldehydetransferase (EC 2.2.1.1), encoded by TRUNC_070__k141_55353_12.
- TPP + Sedoheptulose7-phosphate ⇌ ribose-5-phosphate + 2-(1,2-Dihydroxyethyl)-TPP in the cytosol. D-Sedoheptulose-7-phosphate:thiamin diphosphate glycolaldehydetransferase (EC 2.2.1.1), encoded by TRUNC_070__k141_55353_12.
- TPP + D-Xylulose5-phosphate ⇌ Glyceraldehyde3-phosphate + 2-(1,2-Dihydroxyethyl)-TPP in the cytosol. D-xylulose-5-phosphate:thiamin diphosphate glycolaldehydetransferase (EC 2.2.1.1), encoded by TRUNC_070__k141_55353_12.
- Glyceraldehyde3-phosphate + Sedoheptulose7-phosphate ⇌ D-Xylulose5-phosphate + alpha-D-Ribose 5-phosphate in the cytosol. Sedoheptulose-7-phosphate:D-glyceraldehyde-3-phosphate glycolaldehyde transferase (EC 2.2.1.1), encoded by TRUNC_070__k141_55353_12.
- Glyceraldehyde3-phosphate + 6-O-phosphonato-beta-D-fructofuranose ⇌ D-Xylulose5-phosphate + D-Erythrose4-phosphate in the cytosol. beta-D-Fructose 6-phosphate:D-glyceraldehyde-3-phosphate glycolaldehyde transferase (EC 2.2.1.1), encoded by TRUNC_070__k141_55353_12.
- Aminofructose 6-phosphate + alpha-D-Ribose 5-phosphate ⇌ Sedoheptulose7-phosphate + Iminoerythrose 4-phosphate in the cytosol. sedoheptulose-7-phosphate:D-glyceraldehyde-3-phosphate glycolaldehydetransferase (EC 2.2.1.1), encoded by TRUNC_070__k141_55353_12.
- TPP + Sedoheptulose7-phosphate ⇌ 2-(1,2-Dihydroxyethyl)-TPP + alpha-D-Ribose 5-phosphate in the cytosol. D-Sedoheptulose-7-phosphate:thiamin diphosphate glycolaldehydetransferase (EC 2.2.1.1), encoded by TRUNC_070__k141_55353_12.
- L-ribulose-5-phosphate ⇌ L-Xylulose 5-phosphate in the cytosol. Ribulose Phosphate 3 Epimerase (EC 5.1.3.1), no gene assigned.

Subsystem: pentose phosphate pathway (partial)